Diaphorobacter-nitroreducens (paromita98/RECONSTRUCTION-OF-GENOME-SCALE-METABOLIC-MODEL): glycolate and glyoxylate degradation I
Organism: Diaphorobacter nitroreducens
6 reactions and 4 genes.

- Glycolate + Ubiquinone-8 => Glyoxalate + Ubiquinol-8 in the cytosol. Glycolate oxidase (EC 1.1.99.14), encoded by NZ_CP016278_1_3042145_3040916 and NZ_CP016278_1_3044060_3042978.
- H+ + 2 Glyoxalate => CO2 + Tartronate semialdehyde in the cytosol. glyoxylate carboxy-lyase (dimerizing; tartronate-semialdehyde-forming) (EC 4.1.1.47), encoded by NZ_CP016278_1_758630_760402.
- H+ + Tartronate semialdehyde + NADH => NAD + Glycerate in the cytosol. (R)-Glycerate:NAD+ oxidoreductase (EC 1.1.1.60), no gene assigned.
- ATP + Glycerate => H+ + ADP + 2-Phospho-D-glycerate in the cytosol. ATP:(R)-glycerate 2-phosphotransferase (EC 2.7.1.165), encoded by NZ_CP016278_1_2099935_2098640.
- H+ + Tartronate semialdehyde + NADPH => NADP + Glycerate in the cytosol. (R)-Glycerate:NADP+ oxidoreductase (EC 1.1.1.60), no gene assigned.
- H+ + FAD + Glycolate => Glyoxalate + FADH2 in the cytosol. Glycolate:(FAD) 2-oxidoreductase (EC 1.1.99.14), encoded by NZ_CP016278_1_3042145_3040916 and NZ_CP016278_1_3044060_3042978.